Lactobacillus fructivorans strain DSM 20350 (Tjmoutinho/Lactobacillus): Arginine and proline metabolism
Organism: Fructilactobacillus fructivorans
11 reactions and 8 genes.
The model file names no subsystems; reactions are grouped by the subsystem or pathway that their identifiers have in BiGG, VMH, KEGG or MetaCyc, so a group may be only a fragment of its pathway.

reaction | equation | compartment | EC | gene rule | PMID
rxn00470_c: L-ornithine carboxy-lyase (putrescine-forming) | Ornithine + H+ => CO2 + Putrescine | cytosol | 4.1.1.17 | 1614_._10_._peg_._1155 | -
rxn02374_c: L-glutamate 5-semialdehyde dehydratase (spontaneous) | L-Glutamate5-semialdehyde => H2O + H+ + 1-Pyrroline-5-carboxylate | cytosol | - | - | -
rxn00931_c: L-Proline:NADP+ 5-oxidoreductase | NADP + L-Proline <=> NADPH + 2 H+ + 1-Pyrroline-5-carboxylate | cytosol | 1.5.1.2 | 1614_._10_._peg_._218 | -
rxn00929_c: L-Proline:NAD+ 5-oxidoreductase | NAD + L-Proline <=> NADH + 2 H+ + 1-Pyrroline-5-carboxylate | cytosol | 1.5.1.2 | 1614_._10_._peg_._218 | -
rxn05127_c: gamma-glutamyl-gamma aminobutyric acid dehydrogenase | H2O + NADP + gamma-glutamyl-gamma-butyraldehyde => NADPH + 2 H+ + gamma-Glutamyl-GABA | cytosol | 1.2.1.- | 1614_._10_._peg_._1150 | -
rxn00395_c: L-Arginine iminohydrolase | H2O + L-Arginine => NH3 + Citrulline | cytosol | 3.5.3.6 | (1614_._10_._peg_._1076 or 1614_._10_._peg_._1143) or (1614_._10_._peg_._1076 or 1614_._10_._peg_._1143) | -
rxn01462_c: 4-Guanidinobutanoate amidinohydrolase | H2O + 4-Guanidinobutanoate <=> Urea + GABA | cytosol | 3.5.3.7 | 1614_._10_._peg_._386 or 1614_._10_._peg_._387 | -
rxn01851_c: 4-aminobutanal:NAD+ 1-oxidoreductase | H2O + NAD + 4-Aminobutanal => NADH + 2 H+ + GABA | cytosol | 1.2.1.-, 1.2.1.19, 1.2.1.3 | 1614_._10_._peg_._1150 | -
rxn05126_c: rxn05126 | H2O + NAD + gamma-glutamyl-gamma-butyraldehyde => NADH + 2 H+ + gamma-Glutamyl-GABA | cytosol | 1.2.1.- | 1614_._10_._peg_._1150 | -
rxn02927_c: N2-succinyl-L-arginine iminohydrolase (decarboxylating) | 2 H2O + 2 H+ + N2-Succinyl-L-arginine => CO2 + 2 NH3 + N2-Succinyl-L-ornithine | cytosol | 2.6.1.69, 3.5.3.23 | 1614_._10_._peg_._1076 or 1614_._10_._peg_._1143 | -
rxn01019_c: Carbamoyl-phosphate:L-ornithine carbamoyltransferase | Ornithine + Carbamoylphosphate => Phosphate + H+ + Citrulline | cytosol | 2.1.3.3 | 1614_._10_._peg_._1142 | -

Genes: 1614_._10_._peg_._1155, 1614_._10_._peg_._1150, 1614_._10_._peg_._1076, 1614_._10_._peg_._1143, 1614_._10_._peg_._386, 1614_._10_._peg_._387, 1614_._10_._peg_._218, 1614_._10_._peg_._1142